A KEGG organism pathway
Organism: Borrelia miyamotoi LB-2001 (Prokaryotes > Bacteria > Spirochaetota > Borrelia)
Genes are placed on KEGG's reference pathway by orthology. The organism may not use every step.
Only part of this genome's gene assignments is listed here.

Reactions:
* Acetyl-CoA <=> Acetoacetyl-CoA. 2 Acetyl-CoA <=> CoA + Acetoacetyl-CoA (R00238, EC 2.3.1.9). Catalysed by acetyl-CoA C-acetyltransferase: I871_00550.
* (R)-Mevalonate => (R)-5-Phosphomevalonate. ATP + (R)-Mevalonate <=> ADP + (R)-5-Phosphomevalonate (R02245, EC 2.7.1.36). Catalysed by mevalonate kinase: I871_03595.
* (R)-5-Phosphomevalonate => (R)-5-Diphosphomevalonate. ATP + (R)-5-Phosphomevalonate <=> ADP + (R)-5-Diphosphomevalonate (R03245, EC 2.7.4.2). Catalysed by phosphomevalonate kinase: I871_03590.

This pathway is Terpenoid backbone biosynthesis - Borrelia miyamotoi LB-2001.
KEGG pathway bmo00900
Class: Metabolism > Metabolism of terpenoids and polyketides
